One subsystem of mannoseaerobicNH4 (SBRG/MetPath), a genome-scale metabolic model of Escherichia coli str. K-12 substr. MG1655: 219 reactions and 179 genes (part 1 of 2).

1. Acyl-carrier protein synthase, EC 2.7.8.7
   Apoprotein + Coenzyme A → Acyl carrier protein + H+ + Adenosine 3',5'-bisphosphate  (cytosol)
   Genes: acpT [b3475] or acpS [b2563]

2. 4-amino-4-deoxychorismate synthase, EC 2.6.1.85
   Chorismate + L-Glutamine → 4-amino-4-deoxychorismate + L-Glutamate  (cytosol)
   Genes: pabA [b3360] and pabB [b1812]

3. 4-aminobenzoate synthase, EC 4.1.3.38
   4-amino-4-deoxychorismate → 4-Aminobenzoate + H+ + Pyruvate  (cytosol)
   Genes: pabC [b1096]

4. Dihydropteroate synthase, EC 2.5.1.15
   4-Aminobenzoate + 6-hydroxymethyl-dihydropterin pyrophosphate → Dihydropteroate + Diphosphate  (cytosol)
   Genes: folP [b3177]

5. Dihydrofolate synthase, EC 6.3.2.12, 6.3.2.17
   ATP + Dihydropteroate + L-Glutamate → ADP + 7,8-Dihydrofolate + H+ + Phosphate  (cytosol)
   Genes: folC [b2315]

6. Dihydrofolate reductase, EC 1.5.1.3
   7,8-Dihydrofolate + H+ + Nicotinamide adenine dinucleotide phosphate - reduced ⇌ Nicotinamide adenine dinucleotide phosphate + 5,6,7,8-Tetrahydrofolate  (cytosol)
   Genes: folM [b1606] or folA [b0048]

7. 1-deoxy-D-xylulose 5-phosphate synthase, EC 2.2.1.7
   Glyceraldehyde 3-phosphate + H+ + Pyruvate → CO2 + 1-deoxy-D-xylulose 5-phosphate  (cytosol)
   Genes: dxs [b0420]

8. 1-deoxy-D-xylulose reductoisomerase, EC 1.1.1.267
   1-deoxy-D-xylulose 5-phosphate + H+ + Nicotinamide adenine dinucleotide phosphate - reduced → 2-C-methyl-D-erythritol 4-phosphate + Nicotinamide adenine dinucleotide phosphate  (cytosol)
   Genes: dxr [b0173]

9. 2-C-methyl-D-erythritol 4-phosphate cytidylyltransferase, EC 2.7.7.60
   2-C-methyl-D-erythritol 4-phosphate + CTP + H+ → 4-(cytidine 5'-diphospho)-2-C-methyl-D-erythritol + Diphosphate  (cytosol)
   Genes: ispD [b2747]

10. 4-(cytidine 5'-diphospho)-2-C-methyl-D-erythritol kinase, EC 2.7.1.148
   4-(cytidine 5'-diphospho)-2-C-methyl-D-erythritol + ATP → 2-phospho-4-(cytidine 5'-diphospho)-2-C-methyl-D-erythritol + ADP + H+  (cytosol)
   Genes: ispE [b1208]

11. 2-C-methyl-D-erythritol 2,4-cyclodiphosphate synthase, EC 4.6.1.12
   2-phospho-4-(cytidine 5'-diphospho)-2-C-methyl-D-erythritol → 2-C-methyl-D-erythritol 2,4-cyclodiphosphate + CMP  (cytosol)
   Genes: ispF [b2746]

12. 2C-methyl-D-erythritol 2,4 cyclodiphosphate dehydratase
   2-C-methyl-D-erythritol 2,4-cyclodiphosphate + 2 Flavodoxin reduced + H+ → 2 Flavodoxin semi oxidized + 1-hydroxy-2-methyl-2-(E)-butenyl 4-diphosphate + H2O  (cytosol)
   Genes: (fldB [b2895] and ispG [b2515]) or (fldA [b0684] and ispG [b2515])

13. 1-hydroxy-2-methyl-2-(E)-butenyl 4-diphosphate reductase (dmpp), EC 1.17.1.2
   H+ + 1-hydroxy-2-methyl-2-(E)-butenyl 4-diphosphate + Nicotinamide adenine dinucleotide - reduced → Dimethylallyl diphosphate + H2O + Nicotinamide adenine dinucleotide  (cytosol)
   Genes: ispH [b0029]

14. Dimethylallyltranstransferase, EC 2.5.1.1
   Dimethylallyl diphosphate + Isopentenyl diphosphate → Geranyl diphosphate + Diphosphate  (cytosol)
   Genes: ispA [b0421]

15. Geranyltranstransferase, EC 2.5.1.10
   Geranyl diphosphate + Isopentenyl diphosphate → Farnesyl diphosphate + Diphosphate  (cytosol)
   Genes: ispA [b0421]

16. Heme O synthase, EC 2.5.1.-
   Farnesyl diphosphate + H2O + Protoheme → Heme O + Diphosphate  (cytosol)
   Genes: cyoE [b0428]

17. Octaprenyl pyrophosphate synthase, EC 2.5.1.90
   Farnesyl diphosphate + 5 Isopentenyl diphosphate → All-trans-Octaprenyl diphosphate + 5 Diphosphate  (cytosol)
   Genes: ispB [b3187]

18. 1,4-dihydroxy-2-naphthoate octaprenyltransferase, EC 2.5.1.74
   1,4-Dihydroxy-2-naphthoate + H+ + All-trans-Octaprenyl diphosphate → 2-Demethylmenaquinol 8 + CO2 + Diphosphate  (cytosol)
   Genes: menA [b3930]

19. S-adenosylmethione:2-demthylmenaquinole methyltransferase (menaquinone 8), EC 2.1.1.163
   2-Demethylmenaquinol 8 + S-Adenosyl-L-methionine → S-Adenosyl-L-homocysteine + H+ + Menaquinol 8  (cytosol)
   Genes: ubiE [b3833]

20. Hydroxybenzoate octaprenyltransferase, EC 2.5.1.39
   4-Hydroxybenzoate + All-trans-Octaprenyl diphosphate → 3-Octaprenyl-4-hydroxybenzoate + Diphosphate  (cytosol)
   Genes: ubiA [b4040]

21. Octaprenyl-hydroxybenzoate decarboxylase, EC 4.1.1.98
   3-Octaprenyl-4-hydroxybenzoate + H+ → 2-Octaprenylphenol + CO2  (cytosol)
   Genes: ubiD [b3843] and ubiX [b2311]

22. 2-Octaprenylphenol hydroxylase
   2-Octaprenylphenol + 0.5 O2 → 2-Octaprenyl-6-hydroxyphenol  (cytosol)
   Genes: ubiB [b3835]

23. 2-octaprenyl-6-hydroxyphenol methylase, EC 2.1.1.222
   2-Octaprenyl-6-hydroxyphenol + S-Adenosyl-L-methionine → 2-Octaprenyl-6-methoxyphenol + S-Adenosyl-L-homocysteine + H+  (cytosol)
   Genes: ubiG [b2232]

24. 2-octaprenyl-6-methoxyphenol hydroxylase
   2-Octaprenyl-6-methoxyphenol + 0.5 O2 → 2-Octaprenyl-6-methoxy-1,4-benzoquinol  (cytosol)
   Genes: ubiH [b2907]

25. 2-Octaprenyl-6-methoxy-benzoquinol methylase, EC 2.1.1.201
   2-Octaprenyl-6-methoxy-1,4-benzoquinol + S-Adenosyl-L-methionine → 2-Octaprenyl-3-methyl-6-methoxy- 1,4-benzoquinol + S-Adenosyl-L-homocysteine + H+  (cytosol)
   Genes: ubiE [b3833]

26. 2-Octaprenyl-3-methyl-6-methoxy-1,4-benzoquinol hydroxylase
   2-Octaprenyl-3-methyl-6-methoxy- 1,4-benzoquinol + 0.5 O2 → 2-Octaprenyl-3-methyl-5-hydroxy-6-methoxy-1,4-benzoquinol  (cytosol)
   Genes: ubiF [b0662]

27. 3-Dimethylubiquinonol 3-methyltransferase, EC 2.1.1.64
   2-Octaprenyl-3-methyl-5-hydroxy-6-methoxy-1,4-benzoquinol + S-Adenosyl-L-methionine → S-Adenosyl-L-homocysteine + H+ + Ubiquinol-8  (cytosol)
   Genes: ubiG [b2232]

28. 2-Octaprenyl-3-methyl-6-methoxy-1,4-benzoquinol hydroxylase (anaerobic)
   2-Octaprenyl-3-methyl-6-methoxy- 1,4-benzoquinol + 2 ATP + 3 H2O + Nicotinamide adenine dinucleotide → 2-Octaprenyl-3-methyl-5-hydroxy-6-methoxy-1,4-benzoquinol + 2 ADP + 3 H+ + Nicotinamide adenine dinucleotide - reduced + 2 Phosphate  (cytosol)

29. 2-octaprenyl-6-methoxyphenol hydroxylase (anaerobic)
   2-Octaprenyl-6-methoxyphenol + 2 ATP + 3 H2O + Nicotinamide adenine dinucleotide → 2-Octaprenyl-6-methoxy-1,4-benzoquinol + 2 ADP + 3 H+ + Nicotinamide adenine dinucleotide - reduced + 2 Phosphate  (cytosol)

30. 2-Octaprenylphenol hydroxylase (anaerobic)
   2-Octaprenylphenol + 2 ATP + 3 H2O + Nicotinamide adenine dinucleotide → 2-Octaprenyl-6-hydroxyphenol + 2 ADP + 3 H+ + Nicotinamide adenine dinucleotide - reduced + 2 Phosphate  (cytosol)

31. Undecaprenyl diphosphate synthase, EC 2.5.1, 2.5.1.31, 2.5.1.
   Farnesyl diphosphate + 8 Isopentenyl diphosphate → 8 Diphosphate + Undecaprenyl diphosphate  (cytosol)
   Genes: ispU [b0174]

32. Isopentenyl-diphosphate D-isomerase, EC 5.3.3.2
   Isopentenyl diphosphate ⇌ Dimethylallyl diphosphate  (cytosol)
   Genes: idi [b2889]

33. 1-hydroxy-2-methyl-2-(E)-butenyl 4-diphosphate reductase (ipdp), EC 1.17.1.2
   H+ + 1-hydroxy-2-methyl-2-(E)-butenyl 4-diphosphate + Nicotinamide adenine dinucleotide - reduced → H2O + Isopentenyl diphosphate + Nicotinamide adenine dinucleotide  (cytosol)
   Genes: ispH [b0029]

34. Pyridoxine 5'-phosphate synthase
   1-deoxy-D-xylulose 5-phosphate + Nicotinamide adenine dinucleotide + O-Phospho-4-hydroxy-L-threonine → CO2 + H+ + 2 H2O + Nicotinamide adenine dinucleotide - reduced + Pyridoxine 5'-phosphate + Phosphate  (cytosol)
   Genes: pdxA [b0052] and pdxJ [b2564]

35. Pyridoxine 5'-phosphate oxidase (anaerboic
   Nicotinamide adenine dinucleotide + Pyridoxine 5'-phosphate → H+ + Nicotinamide adenine dinucleotide - reduced + Pyridoxal 5'-phosphate  (cytosol)

36. D-alanine transaminase
   D-Alanine + Pyridoxal 5'-phosphate → Pyridoxamine 5'-phosphate + Pyruvate  (cytosol)
   Genes: glyA [b2551] or ltaE [b0870]

37. Hypothetical enyme, EC 3.1.3.74
   H2O + Pyridoxamine 5'-phosphate → Phosphate + Pyridoxamine  (cytosol)

38. Pyridoxamine kinase, EC 2.7.1.35
   ATP + Pyridoxamine → ADP + H+ + Pyridoxamine 5'-phosphate  (cytosol)
   Genes: pdxK [b2418]

39. Pyridoxamine 5'-phosphate oxidase, EC 1.4.3.5
   H2O + O2 + Pyridoxamine 5'-phosphate → Hydrogen peroxide + Ammonium + Pyridoxal 5'-phosphate  (cytosol)
   Genes: pdxH [b1638]

40. Alanine transaminase
   L-Alanine + Pyridoxal 5'-phosphate → Pyridoxamine 5'-phosphate + Pyruvate  (cytosol)
   Genes: ltaE [b0870] or glyA [b2551]

41. Pyridoxal 5-phosphate phosphatase, EC 3.1.3.74
   H2O + Pyridoxal 5'-phosphate → Phosphate + Pyridoxal  (cytosol)
   Genes: cof [b0446] or yigL [b3826] or ybhA [b0766]

42. Pyridoxal kinase, EC 2.7.1.35
   ATP + Pyridoxal → ADP + H+ + Pyridoxal 5'-phosphate  (cytosol)
   Genes: pdxY [b1636] or pdxK [b2418]

43. Pyridoxine 5'-phosphate oxidase, EC 1.4.3.5
   O2 + Pyridoxine 5'-phosphate → Hydrogen peroxide + Pyridoxal 5'-phosphate  (cytosol)
   Genes: pdxH [b1638]

44. Pyridoxine 5-phosphate phosphatase, EC 3.1.3.74
   H2O + Pyridoxine 5'-phosphate → Phosphate + Pyridoxine  (cytosol)
   Genes: ybhA [b0766]

45. Pyridoxine kinase, EC 2.7.1.35
   ATP + Pyridoxine → ADP + H+ + Pyridoxine 5'-phosphate  (cytosol)
   Genes: pdxK [b2418]

46. Thiazole phosphate synthesis
   ATP + Dehydroglycine + 1-deoxy-D-xylulose 5-phosphate + H+ + IscS with bound sulfur + Nicotinamide adenine dinucleotide phosphate - reduced → 4-Methyl-5-(2-phosphoethyl)-thiazole + AMP + CO2 + 2 H2O + IscS sulfur acceptor protein + Nicotinamide adenine dinucleotide phosphate + Diphosphate  (cytosol)
   Genes: iscS [b2530] and thiF [b3992] and thiH [b3990] and thiI [b0423] and thiS [b4407]

47. Thiamine-phosphate diphosphorylase, EC 2.5.1.3
   2-Methyl-4-amino-5-hydroxymethylpyrimidine diphosphate + 4-Methyl-5-(2-phosphoethyl)-thiazole + H+ → Diphosphate + Thiamin monophosphate  (cytosol)
   Genes: thiE [b3993]

48. Thiamine-phosphate kinase, EC 2.7.4.16
   ATP + Thiamin monophosphate → ADP + Thiamine diphosphate  (cytosol)
   Genes: thiL [b0417]

49. Thiamin pyrophosphatase, EC 3.6.1, 3.6.1.-, 3.6.1.15
   H2O + Thiamine diphosphate → H+ + Phosphate + Thiamin monophosphate  (cytosol)
   Genes: nudJ [b1134]

50. ThDP adenylyl transferase, EC 2.7.7
   ADP + H+ + Thiamine diphosphate → Adenosine thiamine triphosphate + Phosphate  (cytosol)

51. ISC Cysteine desulfuration
   L-Cysteine + IscS sulfur acceptor protein → L-Alanine + IscS with bound sulfur  (cytosol)
   Genes: iscS [b2530]

52. 8-amino-7-oxononanoate synthase, EC 2.3.1.47
   L-Alanine + Pimeloyl-[acyl-carrier protein] → 8-Amino-7-oxononanoate + Acyl carrier protein + CO2  (cytosol)
   Genes: bioF [b0776]

53. Adenosylmethionine-8-amino-7-oxononanoate transaminase, EC 2.6.1.62
   8-Amino-7-oxononanoate + S-Adenosyl-L-methionine ⇌ S-Adenosyl-4-methylthio-2-oxobutanoate + 7,8-Diaminononanoate  (cytosol)
   Genes: bioA [b0774]

54. Dethiobiotin synthase, EC 6.3.3.3
   ATP + CO2 + 7,8-Diaminononanoate → ADP + Dethiobiotin + 3 H+ + Phosphate  (cytosol)
   Genes: bioD [b0778]

55. Biotin synthase
   [2Fe-2S] iron-sulfur cluster + S-Adenosyl-L-methionine + Dethiobiotin → [2Fe-1S] desulfurated iron-sulfur cluster + Biotin + 5'-Deoxyadenosine + H+ + L-Methionine  (cytosol)
   Genes: bioB [b0775]

56. ISC [2Fe-2S] regeneration
   [2Fe-1S] desulfurated iron-sulfur cluster + IscS with bound sulfur + IscU scaffold protein → 4 H+ + IscS sulfur acceptor protein + IscU with bound [2Fe-2S] cluster  (cytosol)
   Genes: iscS [b2530] and iscU [b2529]

57. ISC [2Fe-2S] Synthesis II
   Flavin adenine dinucleotide reduced + 2 Fe2+ + 2 IscS with bound sulfur + IscU with bound [2Fe-2S] cluster → Flavin adenine dinucleotide oxidized + 6 H+ + 2 IscS sulfur acceptor protein + IscU with two bound [2Fe-2S] clusters  (cytosol)
   Genes: cyaY [b3807] and iscS [b2530] and iscU [b2529]

58. ISC [4Fe-4S] Reduction
   Flavin adenine dinucleotide reduced + 2 H+ + IscU with two bound [2Fe-2S] clusters → Flavin adenine dinucleotide oxidized + IscU with bound [4Fe-4S] cluster  (cytosol)
   Genes: iscU [b2529]

59. ISC [4Fe-4S] Transfer
   4 H+ + IscU with bound [4Fe-4S] cluster → [4Fe-4S] iron-sulfur cluster + IscU scaffold protein  (cytosol)
   Genes: iscA [b2528] and iscU [b2529]

60. Iron-sulfur cluster damage (peroxide, spontaneous)
   2 [4Fe-4S] iron-sulfur cluster + 2 H+ + Hydrogen peroxide → 2 [3Fe-4S] damaged iron-sulfur cluster + 2 Fe3+ + 2 H2O  (cytosol)
   Genes: none (spontaneous)

61. Iron-sulfur cluster repair
   [3Fe-4S] damaged iron-sulfur cluster + Fe2+ → [4Fe-4S] iron-sulfur cluster  (cytosol)
   Genes: ytfE [b4209]

62. Iron-sulfur cluster damage (nitrous oxide, spontaneous)
   2 [4Fe-4S] iron-sulfur cluster + 2 H+ + 2 Nitric oxide → 2 [3Fe-4S] damaged iron-sulfur cluster + 2 Fe3+ + H2O + Nitrous oxide  (cytosol)
   Genes: none (spontaneous)

63. Fe(III) reduction
   Flavin adenine dinucleotide reduced + 2 Fe3+ → Flavin adenine dinucleotide oxidized + 2 Fe2+ + 2 H+  (cytosol)
   Genes: fre [b3844]

64. Ferrochelatase, EC 4.99.1.1
   Fe2+ + Protoporphyrin → 2 H+ + Protoheme  (cytosol)
   Genes: hemH [b0475]

65. ISC [2Fe-2S] Synthesis
   Flavin adenine dinucleotide reduced + 2 Fe2+ + 2 IscS with bound sulfur + IscU scaffold protein → Flavin adenine dinucleotide oxidized + 6 H+ + 2 IscS sulfur acceptor protein + IscU with bound [2Fe-2S] cluster  (cytosol)
   Genes: cyaY [b3807] and iscS [b2530] and iscU [b2529]

66. ISC [2Fe-2S] Transfer
   4 H+ + IscU with bound [2Fe-2S] cluster → [2Fe-2S] iron-sulfur cluster + IscU scaffold protein  (cytosol)
   Genes: iscA [b2528] and iscU [b2529]

67. SUF [2Fe-2S] Synthesis
   ATP + Flavin adenine dinucleotide reduced + 2 Fe2+ + H2O + SufBCD scaffold complex + 2 SufSE with bound sulfur → ADP + Flavin adenine dinucleotide oxidized + 7 H+ + Phosphate + SufBCD with bound [2Fe-2S] cluster + 2 SufSE sulfur acceptor complex  (cytosol)
   Genes: cyaY [b3807] and sufB [b1683] and sufC [b1682] and sufD [b1681] and sufE [b1679] and sufS [b1680]

68. SUF [2Fe-2S] Synthesis II
   ATP + Flavin adenine dinucleotide reduced + 2 Fe2+ + H2O + SufBCD with bound [2Fe-2S] cluster + 2 SufSE with bound sulfur → ADP + Flavin adenine dinucleotide oxidized + 7 H+ + Phosphate + SufBCD with two bound [2Fe-2S] clusters + 2 SufSE sulfur acceptor complex  (cytosol)
   Genes: cyaY [b3807] and sufB [b1683] and sufC [b1682] and sufD [b1681] and sufE [b1679] and sufS [b1680]

69. SUF [4Fe-4S] Reduction
   Flavin adenine dinucleotide reduced + 2 H+ + SufBCD with two bound [2Fe-2S] clusters → Flavin adenine dinucleotide oxidized + SufBCD with bound [4Fe-4S] cluster  (cytosol)
   Genes: sufB [b1683] and sufC [b1682] and sufD [b1681]

70. SUF [4Fe-4S] Transfer
   4 H+ + SufBCD with bound [4Fe-4S] cluster → [4Fe-4S] iron-sulfur cluster + SufBCD scaffold complex  (cytosol)
   Genes: sufA [b1684] and sufB [b1683] and sufC [b1682] and sufD [b1681]

71. Lipoate synthase
   [4Fe-4S] iron-sulfur cluster + 2 S-Adenosyl-L-methionine + H+ + Nicotinamide adenine dinucleotide + Octanoate (protein bound) → [2Fe-2S] iron-sulfur cluster + 2 5'-Deoxyadenosine + 2 Fe2+ + Lipoate (protein bound) + 2 L-Methionine + Nicotinamide adenine dinucleotide - reduced  (cytosol)
   Genes: lipA [b0628]

72. 5'-deoxyadenosine nuclosidase
   5'-Deoxyadenosine + H2O → 5'-deoxyribose + Adenine  (cytosol)
   Genes: mtn [b0159]

73. Sirohydrochlorin ferrochelatase, EC 4.99.1.4
   Fe2+ + Sirohydrochlorin → 3 H+ + Siroheme  (cytosol)
   Genes: cysG [b3368]

74. SUF [2Fe-2S] regeneration
   [2Fe-1S] desulfurated iron-sulfur cluster + ATP + H2O + SufBCD scaffold complex + SufSE with bound sulfur → ADP + 5 H+ + Phosphate + SufBCD with bound [2Fe-2S] cluster + SufSE sulfur acceptor complex  (cytosol)
   Genes: sufB [b1683] and sufC [b1682] and sufD [b1681] and sufE [b1679] and sufS [b1680]

75. SUF [2Fe-2S] Transfer
   4 H+ + SufBCD with bound [2Fe-2S] cluster → [2Fe-2S] iron-sulfur cluster + SufBCD scaffold complex  (cytosol)
   Genes: sufA [b1684] and sufB [b1683] and sufC [b1682] and sufD [b1681]

76. SUF Cysteine desulfuration
   L-Cysteine + SufSE sulfur acceptor complex → L-Alanine + SufSE with bound sulfur  (cytosol)
   Genes: sufE [b1679] and sufS [b1680]

77. MoaD sulfuration (nadh, assumed)
   IscS with bound sulfur + MoaD Protein with bound AMP + Nicotinamide adenine dinucleotide - reduced → AMP + IscS sulfur acceptor protein + MoaD Protein with thiocarboxylate + Nicotinamide adenine dinucleotide  (cytosol)
   Genes: iscS [b2530] and moaD [b0784]

78. Molybdopterin synthase
   Cyclic pyranopterin monophosphate + Cu2+ + 2 MoaD Protein with thiocarboxylate → 5 H+ + 2 MoaD Protein with carboxylate + Molybdopterin  (cytosol)
   Genes: moaD [b0784] and moaE [b0785]

79. Molybdopterin synthase sulfurylase
   ATP + H+ + MoaD Protein with carboxylate → MoaD Protein with bound AMP + Diphosphate  (cytosol)
   Genes: moeB [b0826]

80. Molybdopterin adenylyltransferase, EC 2.7.7.75
   ATP + H+ + Molybdopterin → Adenylated molybdopterin + Diphosphate  (cytosol)
   Genes: mog [b0009]

81. Bis-molybdenum cofactor synthase
   Molybdenum cofactor + Adenylated molybdopterin → AMP + Bis-molybdenum cofactor + Cu2+  (cytosol)
   Genes: moeA [b0827]

82. Bis-molybdopterin guanine dinucleotide synthase (single GDP)
   Bis-molybdenum cofactor + GTP + H+ → Bis-molybdopterin mono-guanine dinucleotide + Diphosphate  (cytosol)
   Genes: mobA [b3857] or (mobA [b3857] and mobB [b3856])

83. Bis-molybdopterin guanine dinucleotide synthase
   Bis-molybdopterin mono-guanine dinucleotide + GTP + H+ → Bis-molybdopterin guanine dinucleotide + Diphosphate  (cytosol)
   Genes: mobA [b3857] or (mobA [b3857] and mobB [b3856])

84. Tungsten bispterin cofactor synthase
   Adenylated molybdopterin + Tungsten binding cofactor → AMP + Tungsten bispterin cofactor + Cu2+  (cytosol)
   Genes: moeA [b0827]

85. Tungsten bispterin guanine dinucleotide synthase (single GDP)
   Tungsten bispterin cofactor + GTP + H+ → Tungsten bispterin cofactor mono-guanine dinucleotide + Diphosphate  (cytosol)
   Genes: mobA [b3857] or (mobA [b3857] and mobB [b3856])

86. Tungsten bispterin guanine dinucleotide synthase
   Tungsten bispterin cofactor mono-guanine dinucleotide + GTP + H+ → Tungsten bispterin cofactor guanine dinucleotide + Diphosphate  (cytosol)
   Genes: mobA [b3857] or (mobA [b3857] and mobB [b3856])

87. Molybdenum cofactor synthase
   2 H+ + Molybdate + Adenylated molybdopterin → AMP + Cu2+ + H2O + Molybdenum cofactor  (cytosol)
   Genes: moeA [b0827]

88. Molybdopterin cytidine dinucleotide synthase
   CTP + H+ + Molybdenum cofactor → Molybdopterin cytosine dinucleotide + Diphosphate  (cytosol)
   Genes: mocA [b2877]

89. Molybdopterin guanine dinucleotide synthase
   GTP + H+ + Molybdenum cofactor → Molybdopterin guanine dinucleotide + Diphosphate  (cytosol)
   Genes: mobA [b3857] or (mobA [b3857] and mobB [b3856])

90. Tungsten pterin cofactor synthase
   2 H+ + Adenylated molybdopterin + Tungstate → AMP + Cu2+ + H2O + Tungsten binding cofactor  (cytosol)
   Genes: moeA [b0827]

91. Gamma-glutamylcysteine synthetase, EC 6.3.2.2
   ATP + L-Cysteine + L-Glutamate → ADP + Gamma-L-Glutamyl-L-cysteine + H+ + Phosphate  (cytosol)
   Genes: gshA [b2688]

92. Glutathione synthetase, EC 6.3.2.3
   ATP + Gamma-L-Glutamyl-L-cysteine + Glycine → ADP + Reduced glutathione + H+ + Phosphate  (cytosol)
   Genes: gshB [b2947]

93. Formaldehyde glutathione ligase (spontaneous), EC 4.4.1.22
   Formaldehyde + Reduced glutathione ⇌ Hydroxymethylglutathione  (cytosol)
   Genes: none (spontaneous)

94. Formaldehyde dehydrogenase, EC 1.1.1, 1.1.1.284
   Hydroxymethylglutathione + Nicotinamide adenine dinucleotide ⇌ S-Formylglutathione + H+ + Nicotinamide adenine dinucleotide - reduced  (cytosol)
   Genes: frmA [b0356]

95. S-Formylglutathione hydralase, EC 3.1.2.12
   S-Formylglutathione + H2O → Formate + Reduced glutathione + H+  (cytosol)
   Genes: yeiG [b2154] or frmB [b0355]

96. Glutathione oxidoreductase, EC 1.8.1.7
   Oxidized glutathione + H+ + Nicotinamide adenine dinucleotide phosphate - reduced ⇌ 2 Reduced glutathione + Nicotinamide adenine dinucleotide phosphate  (cytosol)
   Genes: gor [b3500]

97. Glutamyl-tRNA synthetase, EC 6.1.1, 6.1.1.17, 6.1.1.24
   ATP + L-Glutamate + TRNA (Glu) → AMP + L-Glutamyl-tRNA(Glu) + Diphosphate  (cytosol)
   Genes: gltX [b2400]

98. Glutamyl-tRNA reductase, EC 1.2.1.70
   L-Glutamyl-tRNA(Glu) + H+ + Nicotinamide adenine dinucleotide phosphate - reduced → L-Glutamate 1-semialdehyde + Nicotinamide adenine dinucleotide phosphate + TRNA (Glu)  (cytosol)
   Genes: hemA [b1210]

99. Glutamate-1-semialdehyde aminotransferase, EC 5.4.3.8
   L-Glutamate 1-semialdehyde ⇌ 5-Amino-4-oxopentanoate  (cytosol)
   Genes: hemL [b0154]

100. Porphobilinogen synthase, EC 4.2.1.24
   2 5-Amino-4-oxopentanoate → H+ + 2 H2O + Porphobilinogen  (cytosol)
   Genes: hemB [b0369]

101. Hydroxymethylbilane synthase, EC 2.5.1.61, 4.3.1.8
   H2O + 4 Porphobilinogen → Hydroxymethylbilane + 4 Ammonium  (cytosol)
   Genes: hemC [b3805]

102. Uroporphyrinogen-III synthase, EC 4.2.1.75
   Hydroxymethylbilane → H2O + Uroporphyrinogen III  (cytosol)
   Genes: hemD [b3804]

103. Uroporphyrinogen methyltransferase, EC 2.1.1.107
   2 S-Adenosyl-L-methionine + Uroporphyrinogen III → 2 S-Adenosyl-L-homocysteine + Dihydrosirohydrochlorin + H+  (cytosol)
   Genes: hemX [b3803] or cysG [b3368]

104. Sirohydrochlorin dehydrogenase (NAD), EC 1.3.1.76
   Dihydrosirohydrochlorin + Nicotinamide adenine dinucleotide → H+ + Nicotinamide adenine dinucleotide - reduced + Sirohydrochlorin  (cytosol)
   Genes: cysG [b3368]

105. Uroporphyrinogen decarboxylase (uroporphyrinogen III), EC 4.1.1.37
   4 H+ + Uroporphyrinogen III → 4 CO2 + Coproporphyrinogen III  (cytosol)
   Genes: hemE [b3997]

Subsystem: Cofactor and Prosthetic Group Biosynthesis